Transport in an organism or community that the file does not name
Subsystem of bin_101 (msysbio/microbetag), a genome-scale metabolic model of an organism or community that the file does not name. It holds 121 reactions and 71 genes.
The model file names no subsystems; reactions are grouped by the subsystem or pathway that their identifiers have in BiGG, VMH, KEGG or MetaCyc, so a group may be only a fragment of its pathway.

reaction | equation | compartment | EC | gene rule | PMID
3AMPt6: 3  AMP transport inout via proton symport | 3 AMP [extracellular space] + H+ [extracellular space] => 3 AMP [cytosol] + H+ [cytosol] | several | - | - | -
3CMPt6: 3  CMP transport in via proton symport | 3 CMP [extracellular space] + H+ [extracellular space] => 3 CMP [cytosol] + H+ [cytosol] | several | - | - | -
5MTRt2: 5 Methylthio D ribose transport inout via proton symport | 5-Methylthio-D-ribose [extracellular space] + H+ [extracellular space] => 5-Methylthio-D-ribose [cytosol] + H+ [cytosol] | several | - | - | -
ACMANAt2: N acetyl D mannosamine proton symport | N-Acetyl-D-mannosamine [extracellular space] + H+ [extracellular space] => N-Acetyl-D-mannosamine [cytosol] + H+ [cytosol] | several | - | - | -
ALAGLNtr: Dipeptide transport via ABC system ala-gln | Ala-Gln [extracellular space] + ATP [cytosol] + H2O [cytosol] => ADP [cytosol] + Ala-Gln [cytosol] + H+ [cytosol] + Phosphate [cytosol] | several | - | - | -
ALAGLYtr: Dipeptide transport via ABC system ala-gly | L-alanylglycine [extracellular space] + ATP [cytosol] + H2O [cytosol] => ADP [cytosol] + L-alanylglycine [cytosol] + H+ [cytosol] + Phosphate [cytosol] | several | - | - | -
ALAHIStr: Dipeptide transport via ABC system ala-his | Ala-His [extracellular space] + ATP [cytosol] + H2O [cytosol] => ADP [cytosol] + Ala-His [cytosol] + H+ [cytosol] + Phosphate [cytosol] | several | - | - | -
ALALEUt: Dipeptide transport via ABC system ala-leu | Ala-Leu [extracellular space] + ATP [cytosol] + H2O [cytosol] => ADP [cytosol] + Ala-Leu [cytosol] + H+ [cytosol] + Phosphate [cytosol] | several | - | - | -
ALATHRtr: Dipeptide transport via ABC system ala-thr | Ala-L-Thr-L [extracellular space] + ATP [cytosol] + H2O [cytosol] => ADP [cytosol] + Ala-L-Thr-L [cytosol] + H+ [cytosol] + Phosphate [cytosol] | several | - | - | -
ALAabc: L-alanine transport via ABC system | L-Alanine [extracellular space] + ATP [cytosol] + H2O [cytosol] => ADP [cytosol] + L-Alanine [cytosol] + H+ [cytosol] + Phosphate [cytosol] | several | - | c_000000006615_17859_18515__ or c_000000006615_18545_19282__ or (c_000000004142_18804_19505__ and c_000000004142_19492_20256__ and c_000000004142_20256_21233__ and c_000000004142_21236_22090__) | -
ARBabc: L-arabinose transport via ABC system | L-Arabinose [extracellular space] + ATP [cytosol] + H2O [cytosol] => ADP [cytosol] + L-Arabinose [cytosol] + H+ [cytosol] + Phosphate [cytosol] | several | 3.6.3.17 | c_000000004947_53101_53934__ and c_000000094538_5052_5966__ | -
ARBt2r: L-arabinose transport via proton symport | L-Arabinose [extracellular space] + H+ [extracellular space] => L-Arabinose [cytosol] + H+ [cytosol] | several | - | c_000000004947_52210_53094__ | -
ASPabc: L-aspartate transport via ABC system | L-Aspartate [extracellular space] + ATP [cytosol] + H2O [cytosol] => ADP [cytosol] + L-Aspartate [cytosol] + H+ [cytosol] + Phosphate [cytosol] | several | 3.6.3.21 | c_000000006615_17859_18515__ or c_000000006615_18545_19282__ | -
CA2abc1: Calcium efflux  via ABC system | ATP [cytosol] + Calcium [cytosol] + H2O [cytosol] => ADP [cytosol] + Calcium [extracellular space] + H+ [cytosol] + Phosphate [cytosol] | several | 3.6.3.8 | c_000000031733_12117_14792__ | -
CD2abc1: Cadmium transport out via ABC system | ATP [cytosol] + Cadmium [cytosol] + H2O [cytosol] => ADP [cytosol] + Cadmium [extracellular space] + H+ [cytosol] + Phosphate [cytosol] | several | 3.6.3.3, 3.6.3.46 | c_000000044800_8703_10823__ | -
CELLBabc: Cellobiose transport via ATP transporter | ATP [cytosol] + Cellobiose [extracellular space] + H2O [cytosol] => ADP [cytosol] + Cellobiose [cytosol] + H+ [cytosol] + Phosphate [cytosol] | several | - | c_000000018288_20161_21141__ or c_000000018288_21134_22057__ | -
CHOLSabc_1: Choline sulfate transport in via ABC system | ATP [cytosol] + Choline sulfate [extracellular space] + H2O [cytosol] => ADP [cytosol] + Choline sulfate [cytosol] + H+ [cytosol] + Phosphate [cytosol] | several | - | c_000000004142_23900_24604__ | -
CRNabc: L-carnitine transport via ABC system | ATP [cytosol] + L-Carnitine [extracellular space] + H2O [cytosol] => ADP [cytosol] + L-Carnitine [cytosol] + H+ [cytosol] + Phosphate [cytosol] | several | - | c_000000004142_23900_24604__ | -
CYSTabc: L cystine transport via ABC system | ATP [cytosol] + L-Cystathionine [extracellular space] + H2O [cytosol] => ADP [cytosol] + L-Cystathionine [cytosol] + H+ [cytosol] + Phosphate [cytosol] | several | - | - | -
CYSabc: L-cysteine transport via ABC system | ATP [cytosol] + L-Cysteine [extracellular space] + H2O [cytosol] => ADP [cytosol] + L-Cysteine [cytosol] + H+ [cytosol] + Phosphate [cytosol] | several | 3.6.3.21 | c_000000006615_17859_18515__ or c_000000006615_18545_19282__ | -
DDCAt2pp: Dodecanoate transport via proton symport | Dodecanoate (n-C12:0) [periplasm] + H+ [periplasm] => Dodecanoate (n-C12:0) [cytosol] + H+ [cytosol] | several | - | - | -
DIPEPabc1: Dipeptide transport via ABC system  ala asp | Ala L asp L [extracellular space] + ATP [cytosol] + H2O [cytosol] => ADP [cytosol] + Ala L asp L [cytosol] + H+ [cytosol] + Phosphate [cytosol] | several | - | c_000000001810_33226_34212__ and c_000000002768_49557_51305__ and c_000000041825_2953_3777__ | -
DIPEPabc10: Dipeptide transport via ABC system  gly glu | ATP [cytosol] + Gly glu L [extracellular space] + H2O [cytosol] => ADP [cytosol] + Gly glu L [cytosol] + H+ [cytosol] + Phosphate [cytosol] | several | - | c_000000001810_33226_34212__ and c_000000002768_49557_51305__ and c_000000041825_2953_3777__ | -
DIPEPabc12: Dipeptide transport via ABC system  met ala | ATP [cytosol] + H2O [cytosol] + Met L ala L C8H16N2O3S [extracellular space] => ADP [cytosol] + H+ [cytosol] + Met L ala L C8H16N2O3S [cytosol] + Phosphate [cytosol] | several | - | c_000000001810_33226_34212__ and c_000000002768_49557_51305__ and c_000000041825_2953_3777__ | -
DIPEPabc13: Dipeptide transport via ABC system  gly asp | ATP [cytosol] + Gly asp L [extracellular space] + H2O [cytosol] => ADP [cytosol] + Gly asp L [cytosol] + H+ [cytosol] + Phosphate [cytosol] | several | - | c_000000001810_33226_34212__ and c_000000002768_49557_51305__ and c_000000041825_2953_3777__ | -
DIPEPabc14: Dipeptide transport via ABC system  gly pro L | ATP [cytosol] + Gly pro L C7H12N2O3 [extracellular space] + H2O [cytosol] => ADP [cytosol] + Gly pro L C7H12N2O3 [cytosol] + H+ [cytosol] + Phosphate [cytosol] | several | - | c_000000001810_33226_34212__ and c_000000002768_49557_51305__ and c_000000041825_2953_3777__ | -
DIPEPabc15: Dipeptide transport via ABC system  cgly | ATP [cytosol] + Cys Gly [extracellular space] + H2O [cytosol] => ADP [cytosol] + Cys Gly [cytosol] + H+ [cytosol] + Phosphate [cytosol] | several | - | c_000000001810_33226_34212__ and c_000000002768_49557_51305__ and c_000000041825_2953_3777__ | -
DIPEPabc3: Dipeptide transport via ABC system  ala glu | Ala L glu L [extracellular space] + ATP [cytosol] + H2O [cytosol] => ADP [cytosol] + Ala L glu L [cytosol] + H+ [cytosol] + Phosphate [cytosol] | several | - | c_000000001810_33226_34212__ and c_000000002768_49557_51305__ and c_000000041825_2953_3777__ | -
DIPEPabc8: Dipeptide transport via ABC system  gly asn | ATP [cytosol] + Gly asn L [extracellular space] + H2O [cytosol] => ADP [cytosol] + Gly asn L [cytosol] + H+ [cytosol] + Phosphate [cytosol] | several | - | c_000000001810_33226_34212__ and c_000000002768_49557_51305__ and c_000000041825_2953_3777__ | -
F6Pt6_2: Fructose 6 phosphate transport via phosphate antiport | D-Fructose 6-phosphate [extracellular space] + 2 Phosphate [cytosol] => D-Fructose 6-phosphate [cytosol] + 2 Phosphate [extracellular space] | several | - | - | -
FE2abc: Iron (II) transport via ABC system | ATP [cytosol] + Fe2+ [extracellular space] + H2O [cytosol] => ADP [cytosol] + Fe2+ [cytosol] + H+ [cytosol] + Phosphate [cytosol] | several | - | c_000000001749_65834_66601__ or c_000000239343_1_1705__ | -
FE3abc: Iron (III) transport via ABC system | ATP [cytosol] + Iron (Fe3+) [extracellular space] + H2O [cytosol] => ADP [cytosol] + Iron (Fe3+) [cytosol] + H+ [cytosol] + Phosphate [cytosol] | several | 3.6.3.30 | c_000000001749_64809_65831__ or c_000000001749_65834_66601__ or c_000000016235_284_1333__ or c_000000055519_4407_5540__ or c_000000055519_6651_7418__ or (c_000000001749_64809_65831__ and c_000000001749_65834_66601__) or (c_000000001749_64809_65831__ and c_000000055519_6651_7418__) | -
FEDCabc: Iron  III  dicitrate transport via ABC system | ATP [cytosol] + 2 Citrate [extracellular space] + Iron (Fe3+) [extracellular space] + H2O [cytosol] => ADP [cytosol] + 2 Citrate [cytosol] + Iron (Fe3+) [cytosol] + H+ [cytosol] + Phosphate [cytosol] | several | - | c_000000055519_4407_5540__ or (c_000000055519_4407_5540__ and c_000000055519_5668_6654__) or (c_000000055519_4407_5540__ and c_000000055519_6651_7418__) or (c_000000055519_4407_5540__ and c_000000055519_5668_6654__ and c_000000055519_6651_7418__) | -
FOLt: Folate transport via proton simport | Folate [extracellular space] + H+ [extracellular space] => Folate [cytosol] + H+ [cytosol] | several | - | - | -
GLCabc: D-glucose transport via ABC system | ATP [cytosol] + D-Glucose [extracellular space] + H2O [cytosol] => ADP [cytosol] + D-Glucose [cytosol] + H+ [cytosol] + Phosphate [cytosol] | several | 3.6.3.17 | c_000000074915_5912_6874__ or (c_000000004947_52210_53094__ and c_000000004947_53101_53934__) or (c_000000074915_4992_5912__ and c_000000074915_5912_6874__) | -
GLNabc: L-glutamine transport via ABC system | ATP [cytosol] + L-Glutamine [extracellular space] + H2O [cytosol] => ADP [cytosol] + L-Glutamine [cytosol] + H+ [cytosol] + Phosphate [cytosol] | several | 3.6.3.21 | c_000000006615_17137_17829__ or c_000000006615_17859_18515__ or c_000000006615_18545_19282__ or (c_000000006615_17859_18515__ and c_000000006615_18545_19282__) | -
GLUabc: L-glutamate transport via ABC system | ATP [cytosol] + L-Glutamate [extracellular space] + H2O [cytosol] => ADP [cytosol] + L-Glutamate [cytosol] + H+ [cytosol] + Phosphate [cytosol] | several | 3.6.3.21 | c_000000006615_17859_18515__ or c_000000006615_18545_19282__ | -
GLYBabc: Glycine betaine transport via ABC system | ATP [cytosol] + Glycine betaine [extracellular space] + H2O [cytosol] => ADP [cytosol] + Glycine betaine [cytosol] + H+ [cytosol] + Phosphate [cytosol] | several | - | c_000000004142_23900_24604__ | -
GLYC3Pabc: Sn-Glycerol 3-phosphate transport via ABC system | ATP [cytosol] + Glycerol 3-phosphate [extracellular space] + H2O [cytosol] => ADP [cytosol] + Glycerol 3-phosphate [cytosol] + H+ [cytosol] + Phosphate [cytosol] | several | 3.6.3.20 | c_000000004947_53101_53934__ | -
GLYCYSabc: Gly-Cys ABC transporters | ATP [cytosol] + Gly-Cys [extracellular space] + H2O [cytosol] => ADP [cytosol] + Gly-Cys [cytosol] + Phosphate [cytosol] | several | - | - | -
GLYGLNtr: Dipeptide transport via ABC system gly-gln | ATP [cytosol] + Gly-Gln [extracellular space] + H2O [cytosol] => ADP [cytosol] + Gly-Gln [cytosol] + H+ [cytosol] + Phosphate [cytosol] | several | - | - | -
GLYGLYGLNtr: Tripeptide transport | ATP [cytosol] + Glycine-glycine-glutamine tripeptide [extracellular space] + H2O [cytosol] => ADP [cytosol] + Glycine-glycine-glutamine tripeptide [cytosol] + H+ [cytosol] + Phosphate [cytosol] | several | - | - | -
GLYLEUtr: Gly-Leu ABC transporters | ATP [cytosol] + Gly-Leu [extracellular space] + H2O [cytosol] => ADP [cytosol] + Gly-Leu [cytosol] + Phosphate [cytosol] | several | - | - | -
GLYMETtr: Dipeptide transport via ABC system gly-met | ATP [cytosol] + Gly-Met [extracellular space] + H2O [cytosol] => ADP [cytosol] + Gly-Met [cytosol] + H+ [cytosol] + Phosphate [cytosol] | several | - | - | -
GLYPHEtr: Gly-Phe ABC transporters | ATP [cytosol] + Gly-Phe [extracellular space] + H2O [cytosol] => ADP [cytosol] + Gly-Phe [cytosol] + Phosphate [cytosol] | several | - | - | -
GLYTYRabc: Gly-Try ABC transporters | ATP [cytosol] + Gly-Tyr [extracellular space] + H2O [cytosol] => ADP [cytosol] + Gly-Tyr [cytosol] + Phosphate [cytosol] | several | - | - | -
GLYabcpp: Glycine transport via ABC system | ATP [cytosol] + Glycine [periplasm] + H2O [cytosol] => ADP [cytosol] + Glycine [cytosol] + H+ [cytosol] + Phosphate [cytosol] | several | - | c_000000004142_19492_20256__ or c_000000006615_18545_19282__ | -
GMPt6: GMP transport inout via proton symport | GMP [extracellular space] + H+ [extracellular space] => GMP [cytosol] + H+ [cytosol] | several | - | - | -
GTHRDt2_1: Glutathione transport | ATP [cytosol] + Reduced glutathione [extracellular space] + H2O [cytosol] => ADP [cytosol] + Reduced glutathione [cytosol] + H+ [cytosol] + Phosphate [cytosol] | several | - | c_000000004142_15675_16580__ or c_000000006513_42464_43408__ or c_000000006615_18545_19282__ or c_000000018288_22054_23052__ or (c_000000004142_15675_16580__ and c_000000006513_42464_43408__) | -
H2St1: H2s transport (diffusion) | Hydrogen sulfide [cytosol] <=> Hydrogen sulfide [extracellular space] | several | - | none (spontaneous) | -
HISabc: L-histidine transport via ABC system | ATP [cytosol] + H2O [cytosol] + L-Histidine [extracellular space] => ADP [cytosol] + H+ [cytosol] + L-Histidine [cytosol] + Phosphate [cytosol] | several | 3.6.3.21 | c_000000006615_17859_18515__ or c_000000006615_18545_19282__ | -
HPACt2r: Ydroxyphenylacetate transport in via proton symporter | 4-Hydroxyphenylacetate [extracellular space] + H+ [extracellular space] => 4-Hydroxyphenylacetate [cytosol] + H+ [cytosol] | several | - | - | -
ILEabc: L-isoleucine transport via ABC system | ATP [cytosol] + H2O [cytosol] + L-Isoleucine [extracellular space] => ADP [cytosol] + H+ [cytosol] + L-Isoleucine [cytosol] + Phosphate [cytosol] | several | - | c_000000006615_17859_18515__ or c_000000006615_18545_19282__ or (c_000000004142_18804_19505__ and c_000000004142_19492_20256__ and c_000000004142_20256_21233__ and c_000000004142_21236_22090__) | -
Kabc: Potassium ABC transporter | ATP [cytosol] + H2O [cytosol] + Potassium [extracellular space] => ADP [cytosol] + H+ [cytosol] + Potassium [cytosol] + Phosphate [cytosol] | several | 3.6.3.10, 3.6.3.12 | (c_000000018288_1620_2438__ and c_000000018288_1_1617__) or (c_000000018288_1620_2438__ and c_000000018288_1_1617__ and c_000000025833_750_2486__) | -
LACLt2 | L-Lactate [extracellular space] <=> L-Lactate [cytosol] | several | - | c_000000004018_5497_7080__ | -
LCTSabc: Lactose transport via ABC system (import) | ATP [cytosol] + H2O [cytosol] + Lactose [extracellular space] => ADP [cytosol] + H+ [cytosol] + Lactose [cytosol] + Phosphate [cytosol] | several | - | c_000000004947_53101_53934__ or c_000000074915_5912_6874__ | -
LCYSTabc: Cysteate transport via ABC system | L-Cysteate [extracellular space] + ATP [cytosol] + H2O [cytosol] => L-Cysteate [cytosol] + ADP [cytosol] + H+ [cytosol] + Phosphate [cytosol] | several | - | c_000000026983_5311_6114__ | -
LEUabc: L-leucine transport via ABC system | ATP [cytosol] + H2O [cytosol] + L-Leucine [extracellular space] => ADP [cytosol] + H+ [cytosol] + L-Leucine [cytosol] + Phosphate [cytosol] | several | - | c_000000006615_17859_18515__ or c_000000006615_18545_19282__ or (c_000000004142_18804_19505__ and c_000000004142_19492_20256__ and c_000000004142_20256_21233__ and c_000000004142_21236_22090__) | -
LEUt4rpp: L-leucine transport in via sodium symport | L-Leucine [periplasm] + Sodium [periplasm] <=> L-Leucine [cytosol] + Sodium [cytosol] | several | - | - | -
LYSGLUGLYtr: Tripeptide transport | ATP [cytosol] + H2O [cytosol] + Lysine-glutamine-glycine tripeptide [extracellular space] => ADP [cytosol] + H+ [cytosol] + Lysine-glutamine-glycine tripeptide [cytosol] + Phosphate [cytosol] | several | - | - | -
MALTHPabc | ATP [cytosol] + H2O [cytosol] + Maltoheptaose [extracellular space] => ADP [cytosol] + H+ [cytosol] + Maltoheptaose [cytosol] + Phosphate [cytosol] | several | - | c_000000074915_4992_5912__ and c_000000074915_5912_6874__ | -
MALTHXabc: Maltohexaose transport via ABC system | ATP [cytosol] + H2O [cytosol] + Maltohexaose [extracellular space] => ADP [cytosol] + H+ [cytosol] + Maltohexaose [cytosol] + Phosphate [cytosol] | several | - | c_000000002415_45247_46347__ and c_000000074915_4992_5912__ and c_000000074915_5912_6874__ | -
MALTTRabc: Maltotriose transport via ABC system | ATP [cytosol] + H2O [cytosol] + Maltotriose [extracellular space] => ADP [cytosol] + H+ [cytosol] + Maltotriose [cytosol] + Phosphate [cytosol] | several | 3.6.3 | c_000000002415_45247_46347__ and c_000000074915_4992_5912__ and c_000000074915_5912_6874__ | -
MALTabc: Maltose transport via ABC system | ATP [cytosol] + H2O [cytosol] + Maltose [extracellular space] => ADP [cytosol] + H+ [cytosol] + Maltose [cytosol] + Phosphate [cytosol] | several | 3.6.3.19 | c_000000002415_45247_46347__ or c_000000074915_5912_6874__ or (c_000000004947_52210_53094__ and c_000000004947_53101_53934__) or (c_000000074915_4992_5912__ and c_000000074915_5912_6874__) | -
MALt4: Namalate symporter | L-Malate [extracellular space] + Sodium [extracellular space] => L-Malate [cytosol] + Sodium [cytosol] | several | - | c_000000005343_6324_7805__ | -
MANBabc: Mannobiose transport via ABC transporter | ATP [cytosol] + H2O [cytosol] + Mannobiose (beta-1,4) [extracellular space] => ADP [cytosol] + H+ [cytosol] + Mannobiose (beta-1,4) [cytosol] + Phosphate [cytosol] | several | - | c_000000018288_21134_22057__ | -
MANTRabc: Mannotriose transport via ABC transporter | ATP [cytosol] + H2O [cytosol] + Mannotriose (beta-1,4) [extracellular space] => ADP [cytosol] + H+ [cytosol] + Mannotriose (beta-1,4) [cytosol] + Phosphate [cytosol] | several | - | c_000000018288_21134_22057__ | -
METabc: L-methionine transport via ABC system | ATP [cytosol] + H2O [cytosol] + L-Methionine [extracellular space] => ADP [cytosol] + H+ [cytosol] + L-Methionine [cytosol] + Phosphate [cytosol] | several | - | c_000000006615_17859_18515__ or c_000000006615_18545_19282__ | -
MFUMt8: Na+/fumarate symporter | Fumarate [extracellular space] + Sodium [extracellular space] => Fumarate [cytosol] + Sodium [cytosol] | several | - | c_000000005343_6324_7805__ | -
MGt5: Magnesium transport in/out via permease (no H+) | Magnesium [cytosol] <=> Magnesium [extracellular space] | several | - | c_000000001749_3905_5188__ or c_000000004953_38964_39929__ | -
MNabc: Manganese transport via ABC system | ATP [cytosol] + H2O [cytosol] + Manganese [extracellular space] => ADP [cytosol] + H+ [cytosol] + Manganese [cytosol] + Phosphate [cytosol] | several | 3.6.3.35 | c_000000005343_21810_24653__ | -
MOBDabc: Molybdate transport via ABC system | ATP [cytosol] + H2O [cytosol] + Molybdate [extracellular space] => ADP [cytosol] + H+ [cytosol] + Molybdate [cytosol] + Phosphate [cytosol] | several | 3.6.3.29 | c_000000016235_284_1333__ or (c_000000003999_63326_63961__ and c_000000016235_284_1333__) | -
MSO3abc: Methanesulfonate transport via ABC system | ATP [cytosol] + H2O [cytosol] + Methanesulfonate [extracellular space] => ADP [cytosol] + H+ [cytosol] + Methanesulfonate [cytosol] + Phosphate [cytosol] | several | - | c_000000026983_5311_6114__ | -
NAt3_2: Sodium proton antiporter (H:NA is 2) | 2 H+ [extracellular space] + Sodium [cytosol] => 2 H+ [cytosol] + Sodium [extracellular space] | several | - | c_000000001749_38072_39634__ | -
PIabc: Phosphate transport via ABC system | ATP [cytosol] + H2O [cytosol] + Phosphate [extracellular space] => ADP [cytosol] + H+ [cytosol] + 2 Phosphate [cytosol] | several | 3.6.3.27 | c_000000013109_6991_7758__ or (c_000000013109_6991_7758__ and c_000000013109_7807_8688__ and c_000000013109_8685_9629__) | -
PPANA: Inorganic diphosphatase (sodium translocation) | H2O [cytosol] + Sodium [cytosol] + Diphosphate [cytosol] => H+ [cytosol] + Sodium [extracellular space] + 2 Phosphate [cytosol] | several | - | c_000000005333_22564_24852__ | -
PPIabc: Diphosphate transport in via ABC system | ATP [cytosol] + H2O [cytosol] + Diphosphate [extracellular space] => ADP [cytosol] + H+ [cytosol] + Phosphate [cytosol] + Diphosphate [cytosol] | several | - | c_000000013109_6991_7758__ | -
PROHISGLUtr: Tripeptide Opp3 transport | ATP [cytosol] + H2O [cytosol] + Proline-histidine-glutamine tripeptide [extracellular space] => ADP [cytosol] + H+ [cytosol] + Phosphate [cytosol] + Proline-histidine-glutamine tripeptide [cytosol] | several | - | - | -
PROabc: L-proline transport via ABC system | ATP [cytosol] + H2O [cytosol] + L-Proline [extracellular space] => ADP [cytosol] + H+ [cytosol] + Phosphate [cytosol] + L-Proline [cytosol] | several | - | c_000000006615_17859_18515__ or c_000000006615_18545_19282__ | -
PTRCabc: Putrescine transport via ABC system | ATP [cytosol] + H2O [cytosol] + Putrescine [extracellular space] => ADP [cytosol] + H+ [cytosol] + Phosphate [cytosol] + Putrescine [cytosol] | several | 3.6.3.31 | c_000000004018_21989_23119__ or c_000000004142_23900_24604__ or c_000000053015_7062_8180__ or (c_000000004018_19024_20211__ and c_000000053015_7062_8180__ and c_000000479613_1064_1894__) or (c_000000004018_19024_20211__ and c_000000004018_20279_21199__ and c_000000004018_21196_22008__ and c_000000053015_7062_8180__) or (c_000000004018_19024_20211__ and c_000000004018_21196_22008__ and c_000000011028_23313_24395__ and c_000000053015_5337_6254__) | -
AGMPTRCtpp: Agmatine/putrescine antiporter (periplasm) | Agmatine [periplasm] + Putrescine [cytosol] <=> Agmatine [cytosol] + Putrescine [periplasm] | several | - | - | -
RAFFINt2: Raffinose transport in via proton symport | H+ [extracellular space] + Raffinose [extracellular space] => H+ [cytosol] + Raffinose [cytosol] | several | - | - | -
RIBFLVt2: Riboflavin transport in via proton symport | H+ [extracellular space] + Riboflavin C17H20N4O6 [extracellular space] => H+ [cytosol] + Riboflavin C17H20N4O6 [cytosol] | several | - | - | -
RMNabc: L-rhamnose transport (ATP-dependent) | ATP [cytosol] + H2O [cytosol] + L-Rhamnose [extracellular space] => ADP [cytosol] + H+ [cytosol] + Phosphate [cytosol] + L-Rhamnose [cytosol] | several | - | c_000000001810_32170_33210__ and c_000000001810_33226_34212__ and c_000000003999_36699_38537__ and c_000000047390_2558_3571__ | -
SERGLUGLNtr: Tripeptide transport | ATP [cytosol] + H2O [cytosol] + Serine-glutamine-glycine tripeptide [extracellular space] => ADP [cytosol] + H+ [cytosol] + Phosphate [cytosol] + Serine-glutamine-glycine tripeptide [cytosol] | several | - | - | -
SERabcpp: L-serine transport via ABC system (periplasm) | ATP [cytosol] + H2O [cytosol] + L-Serine [periplasm] => ADP [cytosol] + H+ [cytosol] + Phosphate [cytosol] + L-Serine [cytosol] | several | - | c_000000004142_19492_20256__ | -
SMIA1abc: Siderophore Mediated Iron Acquisition: Staphyloferrin A transport via ABC | ATP [cytosol] + H2O [cytosol] + Iron bound extracellular staphyloferrin B [extracellular space] => ADP [cytosol] + Fe2+ [cytosol] + H+ [cytosol] + Phosphate [cytosol] + Staphyloferrin B [cytosol] | several | - | c_000000001749_65834_66601__ | -
SMIA2abc: Siderophore Mediated Iron Acquisition: Staphyloferrin B transport via ABC | ATP [cytosol] + H2O [cytosol] + Iron bound extracellular staphyloferrin A [extracellular space] => ADP [cytosol] + Fe2+ [cytosol] + H+ [cytosol] + Phosphate [cytosol] + Staphyloferrin A [cytosol] | several | - | c_000000001749_65834_66601__ | -
SMIA1Eabc: Siderophore Mediated Iron Acquisition: Staphyloferrin A export | ATP [cytosol] + H2O [cytosol] + Staphyloferrin A [cytosol] => ADP [cytosol] + H+ [cytosol] + Phosphate [cytosol] + Staphyloferrin A [extracellular space] | several | - | c_000000001749_65834_66601__ | -
SO4t2: Sulfate transport in via proton symport | H+ [extracellular space] + Sulfate [extracellular space] => H+ [cytosol] + Sulfate [cytosol] | several | - | c_000000035896_5214_6146__ | -
SPMDabc: Spermidine transport via ABC system | ATP [cytosol] + H2O [cytosol] + Spermidine [extracellular space] => ADP [cytosol] + H+ [cytosol] + Phosphate [cytosol] + Spermidine [cytosol] | several | 3.6.3.31 | c_000000004018_21989_23119__ or c_000000053015_7062_8180__ or (c_000000004018_19024_20211__ and c_000000004018_20279_21199__ and c_000000004018_21196_22008__ and c_000000053015_7062_8180__) or (c_000000004018_19024_20211__ and c_000000004018_21196_22008__ and c_000000011028_23313_24395__ and c_000000053015_5337_6254__) | -
SUCRabcpp_syn: Sucrose ABC transporter (periplasm) | ATP [cytosol] + H2O [cytosol] + Sucrose [periplasm] => ADP [cytosol] + H+ [cytosol] + Phosphate [cytosol] + Sucrose [cytosol] | several | - | c_000000002415_45247_46347__ and c_000000002768_38030_39175__ and c_000000002768_39377_40246__ and c_000000002768_40243_41103__ | -
SUCpts: Sucrose transport via PEP:Pyr PTS | Phosphoenolpyruvate [cytosol] + Sucrose [extracellular space] => Pyruvate [cytosol] + Sucrose 6-phosphate [cytosol] | several | - | - | -
SULabc: Sulfate transport via ABC system | ATP [cytosol] + H2O [cytosol] + Sulfate [extracellular space] => ADP [cytosol] + H+ [cytosol] + Phosphate [cytosol] + Sulfate [cytosol] | several | 3.6.3.25 | c_000000016235_284_1333__ or (c_000000003999_63326_63961__ and c_000000016235_284_1333__) | -
TAURabc: Taurine transport via ABC system | ATP [cytosol] + H2O [cytosol] + Taurine [extracellular space] => ADP [cytosol] + H+ [cytosol] + Phosphate [cytosol] + Taurine [cytosol] | several | 3.6.3.36 | c_000000006513_18368_19075__ or c_000000026983_5311_6114__ | -
THMt6: Thymine transport inout via proton symport | H+ [extracellular space] + Thymine [extracellular space] => H+ [cytosol] + Thymine [cytosol] | several | - | - | -
TREabc: Trehalose  transport via ABC system | ATP [cytosol] + H2O [cytosol] + Trehalose [extracellular space] => ADP [cytosol] + H+ [cytosol] + Phosphate [cytosol] + Trehalose [cytosol] | several | - | c_000000074915_4992_5912__ and c_000000074915_5912_6874__ | -
TSULabc: Thiosulfate transport via ABC system | ATP [cytosol] + H2O [cytosol] + Thiosulfate [extracellular space] => ADP [cytosol] + H+ [cytosol] + Phosphate [cytosol] + Thiosulfate [cytosol] | several | 3.6.3.25 | c_000000016235_284_1333__ | -
VALabc: L-valine transport via ABC system | ATP [cytosol] + H2O [cytosol] + L-Valine [extracellular space] => ADP [cytosol] + H+ [cytosol] + Phosphate [cytosol] + L-Valine [cytosol] | several | - | c_000000006615_17859_18515__ or c_000000006615_18545_19282__ or (c_000000004142_18804_19505__ and c_000000004142_19492_20256__ and c_000000004142_20256_21233__ and c_000000004142_21236_22090__) | -
XYLabc: D-xylose transport via ABC system | ATP [cytosol] + H2O [cytosol] + D-Xylose [extracellular space] => ADP [cytosol] + H+ [cytosol] + Phosphate [cytosol] + D-Xylose [cytosol] | several | - | c_000000008294_39868_41412__ or c_000000018288_22054_23052__ or (c_000000001810_32170_33210__ and c_000000001810_33226_34212__ and c_000000047390_2558_3571__ and c_000000047390_3678_4664__ and c_000000047390_4734_6512__) | -
XYLt2: D-xylose transport in via proton symport | H+ [extracellular space] + D-Xylose [extracellular space] => H+ [cytosol] + D-Xylose [cytosol] | several | - | c_000000004947_52210_53094__ | -
ZNabc: Zinc transport via ABC system | ATP [cytosol] + H2O [cytosol] + Zinc [extracellular space] => ADP [cytosol] + H+ [cytosol] + Phosphate [cytosol] + Zinc [cytosol] | several | 3.6.3.5 | c_000000044800_8703_10823__ or c_000000217491_3017_4341__ | -
ACTNabc: Acetoin transport via ABC system | R Acetoin [extracellular space] + ATP [cytosol] + H2O [cytosol] => R Acetoin [cytosol] + ADP [cytosol] + H+ [cytosol] + Phosphate [cytosol] | several | - | c_000000002768_60110_60805__ or (c_000000002768_60110_60805__ and c_000000016235_13397_14323__) | -
ACTNabc1: Acetoin efflux  via ABC system | R Acetoin [cytosol] + ATP [cytosol] + H2O [cytosol] => R Acetoin [extracellular space] + ADP [cytosol] + H+ [cytosol] + Phosphate [cytosol] | several | - | c_000000002768_60110_60805__ and c_000000016235_13397_14323__ | -
CHLabc: Choline transport via ABC system | ATP [cytosol] + Choline [extracellular space] + H2O [cytosol] => ADP [cytosol] + Choline [cytosol] + H+ [cytosol] + Phosphate [cytosol] | several | - | c_000000004142_23900_24604__ | -
CHLabc_rev: T00114b | ATP [cytosol] + Choline [cytosol] + H2O [cytosol] => ADP [cytosol] + Choline [extracellular space] + H+ [cytosol] + Phosphate [cytosol] | several | - | - | -
COBALTt5: Cobalt (Co+2) transport via diffusion (extracellular to cytoplasm) | Co2+ [cytosol] <=> Co2+ [extracellular space] | several | - | c_000000004953_38964_39929__ | -
COabc: Cobalt transport via ABC system | ATP [cytosol] + Co2+ [extracellular space] + H2O [cytosol] => ADP [cytosol] + Co2+ [cytosol] + H+ [cytosol] + Phosphate [cytosol] | several | - | c_000000217491_3017_4341__ | -
Cuabc: Copper transport via ABC system | ATP [cytosol] + Copper [extracellular space] + H2O [cytosol] => ADP [cytosol] + Copper [cytosol] + H+ [cytosol] + Phosphate [cytosol] | several | 3.6.3.4 | c_000000001749_10477_12996__ | -
Cut1: Copper export via ATPase | ATP [cytosol] + Copper [cytosol] + H2O [cytosol] => ADP [cytosol] + Copper [extracellular space] + H+ [cytosol] + Phosphate [cytosol] | several | 3.6.3.4 | c_000000001749_10477_12996__ | -
HMR_9610: Na+/succinate symporter | Sodium [extracellular space] + Succinate [extracellular space] => Sodium [cytosol] + Succinate [cytosol] | several | - | c_000000005343_6324_7805__ | -
TARTRt7: Tartrate/succinate antiporter | Succinate [cytosol] + L-tartrate [extracellular space] <=> Succinate [extracellular space] + L-tartrate [cytosol] | several | - | - | -
NIabc: Nickel transport via ABC system | ATP [cytosol] + H2O [cytosol] + Nickel [extracellular space] => ADP [cytosol] + H+ [cytosol] + Nickel [cytosol] + Phosphate [cytosol] | several | 3.6.3.24 | c_000000217491_3017_4341__ or (c_000000036111_10074_11000__ and c_000000217491_3017_4341__) | -
NIt5: Nickel transport in/out via permease(noH+) | Nickel [cytosol] <=> Nickel [extracellular space] | several | - | c_000000004953_38964_39929__ | -
RIBabc: D-ribose transport via ABC system | ATP [cytosol] + H2O [cytosol] + D-Ribose [extracellular space] => ADP [cytosol] + H+ [cytosol] + Phosphate [cytosol] + D-Ribose [cytosol] | several | 3.6.3.17 | c_000000008294_26628_28133__ or c_000000008294_39868_41412__ or c_000000074915_5912_6874__ or (c_000000004947_52210_53094__ and c_000000004947_53101_53934__) or (c_000000074915_4992_5912__ and c_000000074915_5912_6874__) | -
RIBabc1: D ribose transport out via ABC system | ATP [cytosol] + H2O [cytosol] + D-Ribose [cytosol] => ADP [cytosol] + H+ [cytosol] + Phosphate [cytosol] + D-Ribose [extracellular space] | several | - | c_000000008294_26628_28133__ | -
Boundary reactions, extracellular space, both ways: Methanethiol; Coenzyme A; Chloride.
Boundary reactions, cytosol, both ways: Phenylethyl alcohol.
Boundary reactions, cytosol, leaves the system: Staphyloferrin B.

Genes: c_000000002768_60110_60805__, c_000000016235_13397_14323__, c_000000006615_17859_18515__, c_000000006615_18545_19282__, c_000000004142_18804_19505__, c_000000004142_19492_20256__, c_000000004142_20256_21233__, c_000000004142_21236_22090__, c_000000004947_53101_53934__, c_000000094538_5052_5966__, c_000000004947_52210_53094__, c_000000031733_12117_14792__, c_000000044800_8703_10823__, c_000000018288_20161_21141__, c_000000018288_21134_22057__, c_000000004142_23900_24604__, c_000000004953_38964_39929__, c_000000217491_3017_4341__, c_000000001749_10477_12996__, c_000000001810_33226_34212__, c_000000002768_49557_51305__, c_000000041825_2953_3777__, c_000000001749_65834_66601__, c_000000239343_1_1705__, c_000000001749_64809_65831__, c_000000016235_284_1333__, c_000000055519_4407_5540__, c_000000055519_6651_7418__, c_000000055519_5668_6654__, c_000000074915_5912_6874__, c_000000074915_4992_5912__, c_000000006615_17137_17829__, c_000000004142_15675_16580__, c_000000006513_42464_43408__, c_000000018288_22054_23052__, c_000000005343_6324_7805__, c_000000018288_1620_2438__, c_000000018288_1_1617__, c_000000025833_750_2486__, c_000000004018_5497_7080__, c_000000026983_5311_6114__, c_000000002415_45247_46347__, c_000000001749_3905_5188__, c_000000005343_21810_24653__, c_000000003999_63326_63961__, c_000000001749_38072_39634__, c_000000036111_10074_11000__, c_000000013109_6991_7758__, c_000000013109_7807_8688__, c_000000013109_8685_9629__, c_000000005333_22564_24852__, c_000000004018_21989_23119__, c_000000053015_7062_8180__, c_000000004018_19024_20211__, c_000000479613_1064_1894__, c_000000004018_20279_21199__, c_000000004018_21196_22008__, c_000000011028_23313_24395__, c_000000053015_5337_6254__, c_000000008294_26628_28133__, c_000000008294_39868_41412__, c_000000001810_32170_33210__, c_000000003999_36699_38537__, c_000000047390_2558_3571__, c_000000035896_5214_6146__, c_000000002768_38030_39175__, c_000000002768_39377_40246__, c_000000002768_40243_41103__, c_000000006513_18368_19075__, c_000000047390_3678_4664__, c_000000047390_4734_6512__